Purine metabolism in Bifidobacteriaceae bacterium NR002
Subsystem of 2676754.3 (emmamglass/Gardnerella_Pangenome), a genome-scale metabolic model of Bifidobacteriaceae bacterium NR002. It holds 67 reactions and 69 genes.
The model file names no subsystems; reactions are grouped by the subsystem or pathway that their identifiers have in BiGG, VMH, KEGG or MetaCyc, so a group may be only a fragment of its pathway.
The model names genes by KEGG entries, such as sta:STHERM_c14920. These are probably homologs, not this organism's own genes.

- H2O + ATP → ADP + Phosphate + H+ in the cytosol. 3.6.4.9-RXN (EC 3.6.1.15, 3.6.1.3, 3.6.1.5), encoded by sta:STHERM_c14920 or opr:Ocepr_0567 or saf:SULAZ_1426 or cki:Calkr_2296.
- GDP + trdrd ⇌ dGDP + H2O + trdox in the cytosol. 2'-Deoxyguanosine 5'-diphosphate:oxidized-thioredoxin (EC 1.17.4.1), encoded by gvh:HMPREF9231_0189 or jpo:G7058_09485 or gvg:HMPREF0421_21333 or naa:Nps_03390.
- Phosphoenolpyruvate + H+ + dGDP ⇌ Pyruvate + dGTP in the cytosol. dATP:pyruvate O2-phosphotransferase (EC 2.7.1.40), encoded by gva:HMPREF0424_0607.
- GDP + Phosphoenolpyruvate + H+ ⇌ Pyruvate + GTP in the cytosol. GTP:pyruvate 2-O-phosphotransferase (EC 2.7.1.40), encoded by gva:HMPREF0424_0607.
- Phosphoenolpyruvate + H+ + dADP ⇌ Pyruvate + dATP in the cytosol. dATP:pyruvate 2-O-phosphotransferase (EC 2.7.1.40), encoded by gva:HMPREF0424_0607.
- H2O + dGTP → dGMP + PPi + 2 H+ in the cytosol. 2'-Deoxyguanosine 5'-triphosphate diphosphohydrolase (EC 3.6.1.-, 3.6.1.19), encoded by cst:CLOST_0588 or gva:HMPREF0424_0340.
- H2O + dGMP → Phosphate + Deoxyguanosine in the cytosol. 2'-Deoxyguanosine 5'-monophosphate phosphohydrolase (EC 3.1.3.5), encoded by bih:BIP78_1623.
- H2O + dGTP ⇌ Deoxyguanosine + Triphosphate + H+ in the cytosol. dGTP triphosphohydrolase (EC 3.1.5.1), encoded by gva:HMPREF0424_1051.
- ATP + H+ + dGMP ⇌ ADP + dGDP in the cytosol. Dgmp Phosphotransferase (EC 2.7.4.12, 2.7.4.8), encoded by gva:HMPREF0424_0915.
- ADP + trdrd ⇌ dADP + H2O + trdox in the cytosol. 2'-Deoxyadenosine 5'-diphosphate:oxidized-thioredoxin (EC 1.17.4.1), encoded by gvh:HMPREF9231_0189 or jpo:G7058_09485 or gvg:HMPREF0421_21333 or naa:Nps_03390.
- ATP + H+ + dAMP ⇌ ADP + dADP in the cytosol. Atp:Damp Phosphotransferase (EC 2.7.4.11, 2.7.4.3), encoded by gva:HMPREF0424_0272.
- APS + PPi → Sulfate + ATP in the cytosol. Sulfate Adenylyltransferase (EC 2.7.7.4), encoded by abq:ABAZ39_06030 or rpe:RPE_1761 or pcay:FRD00_13355 or pmob:HG718_01310 or bra:BRADO1063.
- ATP + APS ⇌ 3-phosphoadenylylsulfate + ADP + H+ in the cytosol. Adenylylsulfate Kinase (EC 2.7.1.25), encoded by abq:ABAZ39_06030 or rpe:RPE_1761 or pcay:FRD00_13355 or pmob:HG718_01310 or bra:BRADO1063.
- H2O + AMP ⇌ alpha-D-Ribose 5-phosphate + Adenine in the cytosol. Amp Phosphoribohydrolase (EC 3.2.2.4), encoded by xpo:XPG1_2741.
- Adenosine + H2O ⇌ Adenine + beta-D-Ribofuranose in the cytosol. N-Ribosyladenine Ribohydrolase (EC 3.2.2.1, 3.2.2.7), encoded by gvg:HMPREF0421_21146 or gva:HMPREF0424_0577 or gvg:HMPREF0421_20900.
- PRPP + Adenine → PPi + AMP + H+ in the cytosol. ADENPRIBOSYLTRAN-RXN (EC 2.4.2.7, 2.4.2.8), encoded by gva:HMPREF0424_0834 or gva:HMPREF0424_1133 or syf:Synpcc7942_2454.
- Inosine + H2O ⇌ HYXN + beta-D-Ribofuranose in the cytosol. Inosinase (EC 3.2.2.1, 3.2.2.2), encoded by gvg:HMPREF0421_21146 or gva:HMPREF0424_0577 or gvg:HMPREF0421_20900.
- PRPP + HYXN → PPi + H+ + IMP in the cytosol. Hypoxanthine Phosphoribosyltransferase (EC 2.4.2.8), encoded by gva:HMPREF0424_1133.
- H2O + NAD + IMP ⇌ NADH + H+ + XMP in the cytosol. IMP dehydrogenase (EC 1.1.1.205), encoded by gva:HMPREF0424_0814 or gvg:HMPREF0421_20943.
- H2O + XMP → Phosphate + Xanthosine in the cytosol. Xanthosine 5'-Phosphate Phosphohydrolase (EC 3.1.3.5), encoded by bih:BIP78_1623.
- Xanthosine + H2O ⇌ D-Ribose + XAN in the cytosol. RXN0-363 (EC 3.2.2.1, 3.2.2.8), encoded by gvg:HMPREF0421_21146 or gva:HMPREF0424_0577 or gvg:HMPREF0421_20900.
- PRPP + XAN → PPi + H+ + XMP in the cytosol. Xmp:Pyrophosphate Phosphoribosyltransferase (EC 2.4.2.22, 2.4.2.8), encoded by gva:HMPREF0424_0364 or gva:HMPREF0424_1133.
- ATP + NH3 + XMP → PPi + AMP + 3 H+ + GMP in the cytosol. Gmp Synthetase (EC 6.3.4.1, 6.3.5.2), encoded by gva:HMPREF0424_0626.
- H2O + GMP ⇌ Phosphate + Guanosine in the cytosol. 5'-AMP nucleotidase (EC 3.1.3.5), encoded by bih:BIP78_1623.
- Guanosine + H2O ⇌ Guanine + beta-D-Ribofuranose in the cytosol. Guanosine ribohydrolase (EC 3.2.2.1), encoded by gvg:HMPREF0421_21146 or gva:HMPREF0424_0577 or gvg:HMPREF0421_20900.
- PRPP + Guanine → PPi + H+ + GMP in the cytosol. Diphosphate 5-Phospho-Alpha-D-Ribosyltransferase (EC 2.4.2.22, 2.4.2.7, 2.4.2.8), encoded by gva:HMPREF0424_0834 or gva:HMPREF0424_0364 or gva:HMPREF0424_1133 or syf:Synpcc7942_2454.
- ATP + H+ + GMP ⇌ ADP + GDP in the cytosol. Guanylate Kinase (EC 2.7.4.8), encoded by gva:HMPREF0424_0915.
- H2O + ATP + L-Glutamine + XMP → PPi + AMP + L-Glutamate + 3 H+ + GMP in the cytosol. GMP synthase (EC 6.3.5.2), encoded by gva:HMPREF0424_0626.
- H2O + IMP ⇌ Phosphate + Inosine in the cytosol. 5'-AMP nucleotidase (EC 3.1.3.5, 3.1.3.99), encoded by bih:BIP78_1623.
- GTP + L-Aspartate + IMP → Phosphate + GDP + 2 H+ + Adenylosuccinate in the cytosol. ADENYLOSUCCINATE-SYNTHASE-RXN (EC 6.3.4.4), encoded by gva:HMPREF0424_0115.
- Adenylosuccinate ⇌ AMP + Fumarate in the cytosol. 6-N-(1,2-dicarboxyethyl)AMP AMP-lyase (EC 4.3.2.2), encoded by gva:HMPREF0424_0707.
- SAICAR ⇌ Fumarate + AICAR in the cytosol. 6-N-(1,2-Dicarboxyethyl)Amp Amp-Lyase (EC 4.3.2.2), encoded by gva:HMPREF0424_0707.
- 10-Formyltetrahydrofolate + AICAR ⇌ Tetrahydrofolate + FAICAR in the cytosol. 10-Formyltetrahydrofolate:5'-phosphoribosyl-5-amino-4- (EC 2.1.2.3), encoded by gva:HMPREF0424_0832.
- 10-Formyltetrahydrofolate + GAR ⇌ H+ + Tetrahydrofolate + N-Formyl-GAR in the cytosol. Phosphoribosylglycinamide Formyltransferase (EC 2.1.2.2), encoded by gva:HMPREF0424_1029.
- H2O + ATP + L-Glutamine + N-Formyl-GAR → ADP + Phosphate + L-Glutamate + H+ + 5'-Phosphoribosylformylglycinamidine in the cytosol. Phosphoribosylformylglycinamidine Synthase (EC 6.3.5.3), encoded by gva:HMPREF0424_1031.
- 5'-Phosphoribosylformylglycinamidine + ATP ⇌ ADP + Phosphate + H+ + AIR in the cytosol. Phosphoribosylformylglycinamidine Cyclo-Ligase (EC 6.3.3.1), encoded by gva:HMPREF0424_1033.
- AIR + ATP + H2CO3 → 5-phosphoribosyl-5-carboxyaminoimidazole + ADP + Phosphate + 2 H+ in the cytosol. 5-Amino-1-(5-Phospho-D-Ribosyl)Imidazole:Carbon-Dioxide Ligase (Adp-Forming) (EC 6.3.4.18), encoded by gva:HMPREF0424_1039.
- FAICAR → IMP + H2O in the cytosol. IMP 1,2-hydrolase (decyclizing) (EC 2.1.2.3, 3.5.4.10), encoded by gva:HMPREF0424_0832.
- PPi → ATP in the cytosol. AMP polynucleotidylexotransferase (EC 2.7.7.19, 2.7.7.48, 2.7.7.6), encoded by gva:HMPREF0424_1168 or gva:HMPREF0424_1169 or gva:HMPREF0424_0914 or gva:HMPREF0424_0277.
- PPi → GTP in the cytosol. Gtp:Rna Guanylyltransferase (Dna-Directed) (EC 2.7.7.48, 2.7.7.6), encoded by gva:HMPREF0424_1168 or gva:HMPREF0424_1169 or gva:HMPREF0424_0914 or gva:HMPREF0424_0277.
- ATP → cAMP + PPi + H+ in the cytosol. Adenylate Cyclase, Nucleus (EC 4.6.1.1), encoded by teh:GKE56_07695 or aba:Acid345_2395 or ter:Tery_3412 or rhl:LPU83_pLPU83d0820 or arp:NIES39_A07050.
- GTP → cGMP + PPi + H+ in the cytosol. Guanylate Cyclase, Nucleus (EC 4.6.1.1, 4.6.1.2), encoded by teh:GKE56_07695 or aba:Acid345_2395 or ter:Tery_3412 or rhl:LPU83_pLPU83d0820 or arp:NIES39_A07050.
- ATP + APS → AppppA + Sulfate + H+ in the cytosol. APS:ATP adenylyltransferase (EC 2.7.7.53), encoded by cef:CE0265.
- H2O + AppppA ⇌ ATP + AMP + H+ in the cytosol. P1,P4-Bis(5'-Adenosyl)-Tetraphosphate Adenylohydrolase (EC 3.6.1.17, 3.6.1.61), encoded by pas:Pars_2202 or tth:TT_C1859.
- ATP + ADP → Phosphate + H+ + AppppA in the cytosol. ADP:ATP adenylyltransferase (EC 2.7.7.53), encoded by cef:CE0265.
- PPi → dATP in the cytosol. Deoxyadenosine 5'-Triphosphate:Dna Deoxynucleotidyltransferase (Dna-Directed) (EC 2.7.7.7), encoded by hho:HydHO_0530 or gva:HMPREF0424_1114 or gva:HMPREF0424_0126 or gva:HMPREF0424_0044 or gva:HMPREF0424_0468 or gva:HMPREF0424_1271 or gva:HMPREF0424_0617 or sphd:HY78_02190 or gva:HMPREF0424_0941 or sti:Sthe_0940.
- PPi → dGTP in the cytosol. Deoxyguanosine 5'-Triphosphate:Dna Deoxynucleotidyltransferase (Dna-Directed) (EC 2.7.7.7), encoded by hho:HydHO_0530 or gva:HMPREF0424_1114 or gva:HMPREF0424_0126 or gva:HMPREF0424_0044 or gva:HMPREF0424_0468 or gva:HMPREF0424_1271 or gva:HMPREF0424_0617 or sphd:HY78_02190 or gva:HMPREF0424_0941 or sti:Sthe_0940.
- dITP + H2O → dIMP + PPi + 2 H+ in the cytosol. 2'-Deoxyinosine-5'-triphosphate pyrophosphohydrolase (EC 3.6.1.-, 3.6.1.19), encoded by cst:CLOST_0588 or gva:HMPREF0424_0340.
- H2O + GTP → GMP + PPi + 2 H+ in the cytosol. GTP diphosphohydrolase (diphosphate-forming) (EC 3.6.1.19, 3.6.1.8), encoded by cst:CLOST_0588 or gva:HMPREF0424_0340.
- ITP + H2O → PPi + 2 H+ + IMP in the cytosol. Inosine 5'-triphosphate pyrophosphohydrolase (EC 3.6.1.-, 3.6.1.19, 3.6.1.8), encoded by cst:CLOST_0588 or gva:HMPREF0424_0340.
- 5'-Phosphoribosyl-4-carboxy-5-aminoimidazole + ATP + L-Aspartate → ADP + Phosphate + 2 H+ + SAICAR in the cytosol. Phosphoribosylaminoimidazole-Succinocarboxamide Synthetase (EC 6.3.2.6), encoded by gva:HMPREF0424_1030.
- XppppX + H2O → H+ + XMP + XTP in the cytosol. P1,P4-Bis(5'-nucleosyl)-tetraphosphate nucleotidohydrolase (EC 3.6.1.17), encoded by pas:Pars_2202 or tth:TT_C1859.
- XTP + H2O → XMP + PPi + 2 H+ in the cytosol. XTP pyrophosphohydrolase (EC 3.6.1.-, 3.6.1.19, 3.6.1.66), encoded by cst:CLOST_0588 or gva:HMPREF0424_0340.
- GppppG + H2O → GTP + H+ + GMP in the cytosol. Bis(5'-Nucleosyl)-Tetraphosphatase (Asymmetrical) (EC 3.6.1.17), encoded by pas:Pars_2202 or tth:TT_C1859.
- ATP + GTP ⇌ Guanosine 5'-triphosphate,3'-diphosphate + AMP + 2 H+ in the cytosol. Gtp Diphosphokinase (EC 2.7.6.5), encoded by gvh:HMPREF9231_0300 or gva:HMPREF0424_1091 or gva:HMPREF0424_0704.
- H2O + Guanosine 5'-triphosphate,3'-diphosphate → Phosphate + H+ + Guanosine 3',5'-bis(diphosphate) in the cytosol. Guanosine-5'-Triphosphate,3'-Diphosphate Pyrophosphatase (EC 3.6.1.11, 3.6.1.40), encoded by gva:HMPREF0424_0667.
- Guanosine 3',5'-bis(diphosphate) + H2O → PPi + GDP in the cytosol. Guanosine-3',5'-bis(diphosphate) 3'-pyrophosphohydrolase (EC 3.1.7.2), encoded by gva:HMPREF0424_0704.
- H2O + AMP → Phosphate + Adenosine in the cytosol. 5'-Nucleotidase (EC 3.1.3.5), encoded by bih:BIP78_1623.
- 5-Amino-4-imidazolecarboxyamide + PRPP → AICAR + PPi + H+ in the cytosol. 1-(5'-Phosphoribosyl)-5-Amino-4-Imidazolecarboxamide:Pyrophosphate Phosphoribosyltransferase (EC 2.4.2.7), encoded by gva:HMPREF0424_0834 or syf:Synpcc7942_2454.
- 5'-Phosphoribosyl-4-carboxy-5-aminoimidazole → H+ + 5-phosphoribosyl-5-carboxyaminoimidazole in the cytosol. 5-carboxyamino-1-(5-phospho-D-ribosyl)imidazole carboxymutase (EC 5.4.99.18), encoded by gva:HMPREF0424_1038.
- ATP + AMP + H+ ⇌ 2 ADP in the cytosol. Adenylokinase (EC 2.7.4.3), encoded by gva:HMPREF0424_0272.
- Phosphate → GDP in the cytosol. Polyribonucleotide:Phosphate Guanylyltransferase (EC 2.7.7.8), encoded by gva:HMPREF0424_0213.
- Phosphate → ADP in the cytosol. Polyribonucleotide:Phosphate Adenylyltransferase (EC 2.7.7.8), encoded by gva:HMPREF0424_0213.
- H2O + L-Glutamine + PRPP → PPi + L-Glutamate + H+ + 5-Phosphoribosylamine in the cytosol. Glutamine Ribosylpyrophosphate 5-Phosphate Amidotransferase (EC 2.4.2.14), encoded by gva:HMPREF0424_1032.
- 5-Phosphoribosylamine + ATP + Glycine → GAR + ADP + Phosphate + H+ in the cytosol. Phosphoribosylglycinamide Synthetase (EC 6.3.4.13), encoded by gva:HMPREF0424_1034.
- dAMP + H2O → Deoxyadenosine + Phosphate in the cytosol. 2'-Deoxyadenosine 5'-monophosphate phosphohydrolase (EC 3.1.3.5), encoded by bih:BIP78_1623.
- ATP + Deoxyadenosine ⇌ ADP + H+ + dAMP in the cytosol. ATP:deoxyadenosine 5'-phosphotransferase (EC 2.7.1.76), no gene assigned.